A KEGG organism pathway
Organism: Helicobacter pylori BM012S (Prokaryotes > Bacteria > Campylobacterota > Helicobacter)
The steps and any description are KEGG's general ones. This genome's genes are matched to them by orthology.

[Reactions]
  Phosphatidylcholine => (9Z,12Z,15Z)-Octadecatrienoic acid. Phosphatidylcholine + H2O <=> 1-Acyl-sn-glycero-3-phosphocholine + (9Z,12Z,15Z)-Octadecatrienoic acid (R07859, EC 3.1.1.4). Catalysed by phospholipase A1/A2: U064_0810.
  Phosphatidylcholine => (9Z,12Z,15Z)-Octadecatrienoic acid. Phosphatidylcholine + H2O <=> 2-Acyl-sn-glycero-3-phosphocholine + (9Z,12Z,15Z)-Octadecatrienoic acid (R07860, EC 3.1.1.32). Catalysed by phospholipase A1/A2: U064_0810.

Name of this pathway: alpha-Linolenic acid metabolism - Helicobacter pylori BM012S
KEGG pathway hez00592
Class: Metabolism > Lipid metabolism
